Fructose and mannose metabolism in Thermodesulfovibrio yellowstonii (strain ATCC 51303 / DSM 11347 / YP87)
Subsystem of Path2Models BMID000000141137, a genome-scale metabolic model of Thermodesulfovibrio yellowstonii (strain ATCC 51303 / DSM 11347 / YP87). It holds 13 reactions and 12 genes.
The model assigns no subsystems; reactions are grouped by the KEGG pathway of their KEGG reaction, so a group may be only a fragment of its pathway. Arrows are two-way because the pipeline did not curate directions.

1. D-glyceraldehyde-3-phosphate aldose-ketose-isomerase (MNXR5115_i), EC 5.3.1.1
   glycerone phosphate ⇌ D-glyceraldehyde 3-phosphate  (intracellular)
   Genes: tpiA
   KEGG R01015

2. ATP:D-fructose-6-phosphate 1-phosphotransferase (MNXR39694_i), EC 2.7.1.11
   H(+) + D-fructofuranose 1,6-bisphosphate(4-) + ADP ⇌ ATP + beta-D-fructofuranose 6-phosphate(2-)  (intracellular)
   Genes: pfp or glpX
   KEGG R00756, R04779

3. D-Fructose-1,6-bisphosphate 1-phosphohydrolase (MNXR39683_i), EC 3.1.3.11
   H2O + D-fructofuranose 1,6-bisphosphate(4-) ⇌ beta-D-fructofuranose 6-phosphate(2-) + phosphate  (intracellular)
   Genes: glpX or pfp
   KEGG R00762, R04780

4. D-mannose-6-phosphate aldose-ketose-isomerase (MNXR35641_i), EC 5.3.1.8
   beta-D-fructofuranose 6-phosphate(2-) ⇌ D-mannopyranose 6-phosphate(2-)  (intracellular)
   Genes: THEYE_RS00465
   KEGG R00772, R01819

5. D-mannose 6-phosphate 1,6-phosphomutase (MNXR4351_i), EC 5.4.2.8
   alpha-D-mannose 1-phosphate(2-) ⇌ D-mannopyranose 6-phosphate(2-)  (intracellular)
   Genes: THEYE_RS00460 or THEYE_RS08655
   KEGG R01818

6. diphosphate:D-fructose-6-phosphate 1-phosphotransferase (MNXR39690_i), EC 2.7.1.90
   H(+) + D-fructofuranose 1,6-bisphosphate(4-) + phosphate ⇌ diphosphate(3-) + beta-D-fructofuranose 6-phosphate(2-)  (intracellular)
   Genes: glpX or pfp
   KEGG R00764, R02073

7. GTP:alpha-D-mannose-1-phosphate guanylyltransferase (MNXR3412_i), EC 2.7.7.13
   H(+) + GTP + alpha-D-mannose 1-phosphate(2-) ⇌ diphosphate(3-) + GDP-alpha-D-mannose  (intracellular)
   Genes: THEYE_RS00465
   KEGG R00885

8. GDP-mannose 4,6-hydro-lyase (GDP-4-dehydro-6-deoxy-D-mannose-forming) (MNXR2783_i), EC 4.2.1.47
   H2O + GDP-4-dehydro-6-deoxy-alpha-D-mannose(2-) ⇌ GDP-alpha-D-mannose  (intracellular)
   Genes: gmd
   KEGG R00888

9. GDP:D-mannose-1-phosphate guanylyltransferase (MNXR55693_i), EC 2.7.7.22
   H(+) + GDP-alpha-D-mannose + phosphate ⇌ H(+) + GDP(2-) + alpha-D-mannose 1-phosphate(2-)  (intracellular)
   Genes: THEYE_RS00465
   KEGG R00883

10. D-Glucitol:NAD+ 2-oxidoreductase (MNXR55906_i), EC 1.1.1.12, 1.1.1.14, 1.1.1.15, 1.1.1.9
   H(+) + NADH(2-) + beta-D-fructofuranose ⇌ D-glucitol + NAD(+)  (intracellular)
   Genes: THEYE_RS02260 or THEYE_RS05085
   KEGG R00875

11. GDP-L-fucose:NADP+ 4-oxidoreductase (3,5-epimerizing) (MNXR2597_i), EC 1.1.1.271
   H(+) + GDP-4-dehydro-6-deoxy-alpha-D-mannose(2-) + NADPH ⇌ GDP-beta-L-fucose(2-) + NADP(+)  (intracellular)
   Genes: THEYE_RS02335
   KEGG R05692

12. R03234 (MNXR59462_i), EC 1.1.1.-
   H(+) + NADPH + L-sorbose 1-phosphate ⇌ D-glucitol 6-phosphate + NADP(+)  (intracellular)
   Genes: THEYE_RS09795
   KEGG R03234

13. L-Fuculose-1-phosphate lactaldehyde-lyase (MNXR2194_i), EC 4.1.2.17
   (S)-lactaldehyde + glycerone phosphate ⇌ L-fuculose 1-phosphate(2-)  (intracellular)
   Genes: THEYE_RS00980
   KEGG R02262

Genes: tpiA, pfp, glpX, THEYE_RS02260, THEYE_RS05085, THEYE_RS00465, THEYE_RS00460, THEYE_RS08655, THEYE_RS02335, gmd, THEYE_RS00980, THEYE_RS09795